SRR9220527.asm1 (Gibbons-Lab/2021_microbiome_course_data): Purine metabolism (De novo)
Organism: an organism or community that the file does not name
3 reactions and 4 genes.
The model file names no subsystems; reactions are grouped by the subsystem or pathway that their identifiers have in BiGG, VMH, KEGG or MetaCyc, so a group may be only a fragment of its pathway.

1. Phosphoribosylamine---glycine ligase, EC 6.3.4.13
   ATP + Glycine + 5-Phospho-beta-D-ribosylamine ⇌ ADP + N1-(5-Phospho-D-ribosyl)glycinamide + H+ + Phosphate  (cytosol)
   Genes: k141_43_42

2. Phosphoribosylformylglycinamidine cyclo-ligase, EC 6.3.3.1
   ATP + 2-(Formamido)-N1-(5-phospho-D-ribosyl)acetamidine → ADP + 5-amino-1-(5-phospho-D-ribosyl)imidazole + Phosphate + H+  (cytosol)
   Genes: k141_43_39

3. Phosphoribosylaminoimidazole carboxylase  ATP dependent
   5-amino-1-(5-phospho-D-ribosyl)imidazole + ATP + CO2 + H2O → 5-amino-1-(5-phospho-D-ribosyl)imidazole-4-carboxylate + ADP + 2 H+ + Phosphate  (cytosol)
   Genes: k141_43_30 and k141_43_31